Pentose and glucuronate interconversions in Spiroplasma syrphidicola EA-1
Subsystem of KBase model GCF_000400955.1, a genome-scale metabolic model of Spiroplasma syrphidicola EA-1. It holds 3 reactions and 1 gene.
The model file names no subsystems; reactions are grouped by the subsystem or pathway that their identifiers have in BiGG, VMH, KEGG or MetaCyc, so a group may be only a fragment of its pathway.

- NADP + L-Lyxitol <=> NADPH + H+ + L-Arabinose in the cytosol. L-Arabitol:NADP+ 1-oxidoreductase (EC 1.1.1.21), encoded by SSYRP_RS04255.
- H2O + NADP + 2,5-Dioxopentanoate => NADPH + 2-Oxoglutarate + 2 H+ in the cytosol. 2,5-dioxopentanoate:NADP+ 5-oxidoreductase (EC 1.2.1.26, 1.2.1.3), no gene assigned.
- ADP + H+ + D-Ribulose5-phosphate => ATP + D-Ribulose in the cytosol. ATP:D-ribulose 5-phosphotransferase (EC 2.7.1.16, 2.7.1.47), no gene assigned.